Cardiolipin Biosynthesis CL(i-13:0/19:0/i-19:0/i-19:0) (PW247370)

Organism: Homo sapiens
Category: Metabolic

Summary:
Cardiolipin (CL) is an important component of the inner mitochondrial membrane where it constitutes about 20% of the total lipid composition. It is essential for the optimal function of numerous enzymes that are involved in mitochondrial energy metabolism (Wikipedia). Cardiolipin biosynthesis occurs mainly in the mitochondria, but there also exists an alternative synthesis route for CDP-diacylglycerol that takes place in the endoplasmic reticulum. This second route may supplement this pathway. All membrane-localized enzymes are coloured dark green in the image. First, dihydroxyacetone phosphate (or glycerone phosphate) from glycolysis is used by the cytosolic enzyme glycerol-3-phosphate dehydrogenase [NAD(+)] to synthesize sn-glycerol 3-phosphate. Second, the mitochondrial outer membrane enzyme glycerol-3-phosphate acyltransferase esterifies an acyl-group to the sn-1 position of sn-glycerol 3-phosphate to form 1-acyl-sn-glycerol 3-phosphate (lysophosphatidic acid or LPA). Third, the enzyme 1-acyl-sn-glycerol-3-phosphate acyltransferase converts LPA into phosphatidic acid (PA or 1,2-diacyl-sn-glycerol 3-phosphate) by esterifying an acyl-group to the sn-2 position of the glycerol backbone. PA is then transferred to the inner mitochondrial membrane to continue cardiolipin synthesis. Fourth, magnesium-dependent phosphatidate cytidylyltransferase catalyzes the conversion of PA into CDP-diacylglycerol. Fifth, CDP-diacylglycerol--glycerol-3-phosphate 3-phosphatidyltransferase synthesizes phosphatidylglycerophosphate (PGP). Sixth, phosphatidylglycerophosphatase and protein-tyrosine phosphatase dephosphorylates PGP to form phosphatidylglycerol (PG). Last, cardiolipin synthase catalyzes the synthesis of cardiolipin by transferring a phosphatidyl group from a second CDP-diacylglycerol to PG. It requires a divalent metal cation cofactor.

Reactions among these elements:
1. Dihydroxyacetone phosphate + NADH => Glycerol 3-phosphate + NAD; catalysed by Glycerol-3-phosphate dehydrogenase [NAD(+)], cytoplasmic (GPD1)
2. Isotridecanoyl-CoA + Glycerol 3-phosphate => Coenzyme A + LysoPA(i-13:0/0:0); catalysed by Glycerol-3-phosphate acyltransferase (GPAM)

Proteins:
Glycerol-3-phosphate dehydrogenase [NAD(+)], cytoplasmic (GPD1, P21695); 1-Acyl-sn-glycerol-3-phosphate acyltransferase epsilon (AGPAT5, Q9NUQ2); Phosphatidate cytidylyltransferase 2 (CDS2, O95674); CDP-diacylglycerol--glycerol-3-phosphate 3-phosphatidyltransferase, mitochondrial (PGS1, Q32NB8); Phosphatidylglycerophosphatase and protein-tyrosine phosphatase 1 (PTPMT1, Q8WUK0); Cardiolipin synthase (CRLS1, Q9UJA2); Glycerol-3-phosphate acyltransferase

Genes in the diagram:
GPAM

Metabolites:
CDP-DG(i-19:0/i-19:0); Coenzyme A; Cytidine monophosphate; Cytidine triphosphate; Dihydroxyacetone phosphate; Glycerol 3-phosphate; Hydrogen Ion; Isotridecanoyl-CoA; LysoPA(i-13:0/0:0); NAD; NADH; Nonadecanoyl-CoA; PG(16:0/16:0); Phosphate; Pyrophosphate; Water

References:
PMID 16678169, PMID 21173190, PMID 22409430, PMID 18238778, PMID 16460752